Pantothenate and CoA biosynthesis in Weissella koreensis
Subsystem of 165096.0 (lanl/friendlyNets), a genome-scale metabolic model of Weissella koreensis. It holds 8 reactions and 4 genes.
The model file names no subsystems; reactions are grouped by the subsystem or pathway that their identifiers have in BiGG, VMH, KEGG or MetaCyc, so a group may be only a fragment of its pathway.

- PAN + ATP -> ADP + H+ + 4-phosphopantothenate in the cytosol. ATP:pantothenate 4'-phosphotransferase (EC 2.7.1.33), encoded by WP_155279788.1.
- CTP + 4-phosphopantothenate + L-Cysteine -> (R)-4'-Phosphopantothenoyl-L-cysteine + PPi + CMP + 2 H+ in the cytosol. (R)-4'-Phosphopantothenate:L-cysteine ligase (EC 6.3.2.5), encoded by WP_006845175.1.
- H+ + (R)-4'-Phosphopantothenoyl-L-cysteine -> CO2 + Phosphopantetheine in the cytosol. N-[(R)-4'-Phosphopantothenoyl]-L-cysteine carboxy-lyase (EC 4.1.1.36), encoded by WP_006845175.1.
- Phosphopantetheine + ATP -> PPi + Dephospho-CoA in the cytosol. ATP:pantetheine-4'-phosphate adenylyltransferase (EC 2.7.7.3), encoded by WP_006845472.1.
- Dephospho-CoA + ATP -> ADP + CoA + H+ in the cytosol. ATP:dephospho-CoA 3'-phosphotransferase (EC 2.7.1.24), encoded by WP_006845565.1.
- ATP + L-Cysteine + 4-phosphopantothenate -> PPi + AMP + 2 H+ + (R)-4'-Phosphopantothenoyl-L-cysteine in the cytosol. (R)-4'-Phosphopantothenate:L-cysteine ligase (EC 6.3.2.5, 6.3.2.51), encoded by WP_006845175.1.
- Pantetheine + ATP -> ADP + H+ + Phosphopantetheine in the cytosol. ATP:pantothenate 4'-phosphotransferase (EC 2.7.1.33, 2.7.1.34), encoded by WP_155279788.1.
- CoA + apo-ACP -> Adenosine 3-5-bisphosphate + ACP in the cytosol. CoA:apo-[acyl-carrier-protein] pantetheinephosphotransferase (EC 2.7.8.-, 2.7.8.7), no gene assigned.

Genes: WP_006845175.1, WP_006845565.1, WP_006845472.1, WP_155279788.1